pxh2_transposed_filled_constrained (YahyaFarooqi/AntiGEM): Purine metabolism
Organism: Bacillus subtilis subsp. subtilis str. 168
3 reactions and 2 genes.
The model file names no subsystems; reactions are grouped by the subsystem or pathway that their identifiers have in BiGG, VMH, KEGG or MetaCyc, so a group may be only a fragment of its pathway.

1. Allantoin transport in via proton symport (ALLTNt2r)
   Allantoin [extracellular space] + H+ [extracellular space] -> Allantoin [cytosol] + H+ [cytosol] Closed in the default model.

2. Deoxyguanosine kinase (DGNSK), EC 2.7.1.74, 2.7.1.145, 2.7.1.113
   ATP + Deoxyguanosine -> ADP + DGMP + H+  (cytosol)
   Genes: dgk [BSU00150]

3. Deoxyadenosine kinase (DADNK), EC 2.7.1.74, 2.7.1.145, 2.7.1.76
   ATP + Deoxyadenosine -> ADP + DAMP + H+  (cytosol)
   Genes: dck [BSU00140] Closed in the default model.

Genes: dgk, dck